Biosynthesis of ansamycins in Burkholderia mallei (strain NCTC 10247)
Subsystem of Path2Models BMID000000140227, a genome-scale metabolic model of Burkholderia mallei (strain NCTC 10247). It holds 1 reaction and 3 genes.
The model assigns no subsystems; reactions are grouped by the KEGG pathway of their KEGG reaction, so a group may be only a fragment of its pathway. Arrows are two-way because the pipeline did not curate directions.

1. sedoheptulose-7-phosphate:D-glyceraldehyde-3-phosphate glycolaldehydetransferase (MNXR60191_i), EC 2.2.1.-, 2.2.1.1
   sedoheptulose 7-phosphate(2-) + 1-deoxy-1-imino-D-erythrose 4-phosphate ⇌ 3-amino-3-deoxy-D-fructose 6-phosphate + D-ribose 5-phosphate  (intracellular)
   Genes: BMA10247_1404 or BMA10247_1405 or BMA10247_3317